Burkholderia_SEED_model (YongNie-PKU/GSMM-models): Nitrogen metabolism
Organism: an organism or community that the file does not name
5 reactions and 7 genes.
The model file names no subsystems; reactions are grouped by the subsystem or pathway that their identifiers have in BiGG, VMH, KEGG or MetaCyc, so a group may be only a fragment of its pathway.

reaction | equation | compartment | EC | gene rule | PMID
ammonium-hydroxide:NADP+ oxidoreductase | 3 NADH + 5 H+ + Nitrite -> 2 H2O + 3 NAD + NH3 | cytosol_0 | 1.6.6.-, 1.7.1.15, 1.7.1.4 | ABE30756.1 and unknown gene and ABE30755.1 | -
reduced ferredoxin:dinitrogen oxidoreductase (ATP-hydrolysing) | 16 H2O + 16 ATP + N2 + 8 Reducedferredoxin <-> 16 ADP + 16 Phosphate + 2 NH3 + 6 H+ + 8 Oxidizedferredoxin + H2 | cytosol_0 | 1.18.6.1 | ABE34498.1 or ABE34497.1 or ABE34499.1 | -
Nitrite reductase NADPH | 3 NADPH + 5 H+ + Nitrite -> 2 H2O + 3 NADP + NH3 | cytosol_0 | 1.7.1.4 | ABE30755.1 or ABE30756.1 | -
Cyanate C-N-lyase | H+ + H2CO3 + Cyanate <-> CO2 + Carbamate | cytosol_0 | 4.2.1.104 | ABE35401.1 or ABE36371.1 | -
carbamate hydro-lyase | 2 H+ + Carbamate <-> CO2 + NH3 | cytosol_0 | 3.5.1.110, 4.2.1.104 | ABE35401.1 or ABE36371.1 | -